One subsystem of Abiotrophia defectiva ATCC 49176 (cgj-tang/MAMBO_MCMC_run), a genome-scale metabolic model of Abiotrophia defectiva ATCC 49176: 18 reactions and 11 genes.
The model file names no subsystems; reactions are grouped by the subsystem or pathway that their identifiers have in BiGG, VMH, KEGG or MetaCyc, so a group may be only a fragment of its pathway.

- (R)-2,3-Dihydroxy-3-methylbutanoate → 3-methyl-2-oxobutanoate + H2O in the cytosol. dihydroxy-acid dehydratase (2,3-dihydroxy-3-methylbutanoate) (EC 4.2.1.9), encoded by 592010.4.peg.1531 [g153].
- 3-Carboxy-3-hydroxy-4-methylpentanoate + CoA + H+ ⇌ 3-methyl-2-oxobutanoate + Acetyl-CoA + H2O in the cytosol. 3-methyl-2-oxobutanoate synthase (EC 2.3.3.13, 4.1.3.12), encoded by 592010.4.peg.3008 [g3].
- 2-Oxoglutarate + L-valine ⇌ 3-methyl-2-oxobutanoate + L-glutamate(1-) in the cytosol. valine transaminase (EC 2.6.1.42), encoded by 592010.4.peg.1369 [g286].
- 2-Oxoglutarate + L-isoleucine ⇌ 3-methyl-2-oxopentanoate + L-glutamate(1-) in the cytosol. isoleucine transaminase (EC 2.6.1.42), encoded by 592010.4.peg.1369 [g286].
- 2-Oxoglutarate + L-leucine ⇌ 4-methyl-2-oxopentanoate + L-glutamate(1-) in the cytosol. leucine transaminase (EC 2.6.1.6), encoded by 592010.4.peg.1369 [g286].
- 3-Carboxy-2-hydroxy-4-methylpentanoate + NAD+ ⇌ 3-Carboxy-4-methyl-2-oxopentanoate + H+ + NADH in the cytosol. 3-isopropylmalate dehydrogenase (EC 1.1.1.85), encoded by 592010.4.peg.1530 [g295].
- 3-Carboxy-2-hydroxy-4-methylpentanoate ⇌ 2-Isopropylmaleate + H2O in the cytosol. 3-isopropylmalate dehydratase (EC 4.2.1.33), encoded by 592010.4.peg.964 [g296] and 592010.4.peg.965 [g297].
- 2-Isopropylmaleate + H2O ⇌ 3-Carboxy-3-hydroxy-4-methylpentanoate in the cytosol. 2-isopropylmalate hydratase (EC 4.2.1.33), encoded by 592010.4.peg.964 [g296] and 592010.4.peg.965 [g297].
- (R)-2,3-Dihydroxy-3-methylbutanoate + NADP+ ⇌ (S)-2-Acetolactate + H+ + NADPH in the cytosol. ketol-acid reductoisomerase (2,3-dihydroxy-3-methylbutanoate) (EC 1.1.1.86), encoded by 592010.4.peg.2603 [g1].
- (S)-2-Acetolactate ⇌ 2-Oxo-3-hydroxyisovalerate in the cytosol. (S)-2-Acetolactate isomerase (EC 5.4.99.3, 1.1.1.86), encoded by 592010.4.peg.2603 [g1].
- (R)-2,3-Dihydroxy-3-methylbutanoate + NADP+ ⇌ 2-Oxo-3-hydroxyisovalerate + H+ + NADPH in the cytosol. ketol-acid reductoisomerase (2,3-dihydroxy-3-methylbutanoate) (EC 1.1.1.86), encoded by 592010.4.peg.2603 [g1].
- 3-methylbut-2-enoyl-CoA(4-) + ATP + Bicarbonate ⇌ trans-3-methylglutaconyl-CoA(5-) + ADP + H+ + phosphate in the cytosol. Methylcrotonyl-CoA carboxylase (EC 6.4.1.4), encoded by 592010.4.peg.235 [g322].
- L-threonine → 2-Oxobutanoate + Ammonium in the cytosol. L-threonine deaminase (EC 4.3.1.19), encoded by 592010.4.peg.358 [g444].
- 2-Oxobutanoate + Hydroxy ethyl Thiamin diphosphate ⇌ (S)-2-Aceto-2-hydroxybutanoate + Thiamine diphosphate in the cytosol. (S)-2-Aceto-2-hydroxybutanoate pyruvate-lyase (carboxylating) (EC 2.2.1.6), encoded by 592010.4.peg.1532 [g26] and 592010.4.peg.2604 [g27].
- (S)-2-Aceto-2-hydroxybutanoate ⇌ (R)-3-Hydroxy-3-methyl-2-oxopentanoate in the cytosol. (S)-2-Aceto-2-hydroxybutanoate isomerase (EC 1.1.1.86, 5.4.99.3), encoded by 592010.4.peg.2603 [g1].
- (R)-2,3-Dihydroxy-3-methylpentanoate + NADP+ ⇌ (R)-3-Hydroxy-3-methyl-2-oxopentanoate + H+ + NADPH in the cytosol. (R)-2,3-Dihydroxy-3-methylpentanoate:NADP+ oxidoreductase (EC 1.1.1.86), encoded by 592010.4.peg.2603 [g1].
- (S)-2-Aceto-2-hydroxybutanoate + H+ + NADPH ⇌ (R)-2,3-Dihydroxy-3-methylpentanoate + NADP+ in the cytosol. ketol-acid reductoisomerase (2-Acetolactate) (EC 1.1.1.86), encoded by 592010.4.peg.2603 [g1].
- (R)-2,3-Dihydroxy-3-methylpentanoate → 3-methyl-2-oxopentanoate + H2O in the cytosol. Dihydroxy-acid dehydratase (2,3-dihydroxy-3-methylpentanoate) (EC 4.2.1.9), encoded by 592010.4.peg.1531 [g153].

Subsystem: Valine, leucine, and isoleucine metabolism